# Pancreatic lipase-related protein 2 (gene PNLIPRP2, UniProt P54317, HMDBP00245, locus 10q25.3); also called PL-RP2, Galactolipase (part 1 of 28)

Organism: Homo sapiens
Type: enzyme
EC: 3.1.1.26, 3.1.1.3
Location: Secreted
General function: Involved in catalytic activity
Specific function: Lipase with broad substrate specificity. Can hydrolyze both phospholipids and galactolipids. Acts preferentially on monoglycerides, phospholipids and galactolipids. Contributes to milk fat hydrolysis.
Domains: Lipase (PF00151), PLAT (PF01477)

## Reactions
Triacylglycerol + Water = DG(22:6(4Z,7Z,10Z,13Z,16Z,19Z)/22:6(4Z,7Z,10Z,13Z,16Z,19Z)/0:0) + a carboxylate (experimental data)
1,2-diacyl-3-beta-D-galactosyl-sn-glycerol + Water = Galactosylglycerol + carboxylates (experimental data)
Triacylglycerol + Water = 1,2-Diacyl-sn-glycerol + Fatty acid (experimental data; R02250)
1,2-Diacyl-sn-glycerol + Water = 1-Acylglycerol + Fatty acid (experimental data; R02687)

## Associated metabolites
Water; TG(16:0/16:0/18:0); TG(16:0/16:0/20:0); TG(16:0/16:0/16:1(9Z)); TG(16:0/16:0/18:1(9Z)); TG(16:0/16:0/20:1(11Z)); TG(16:0/16:0/18:2(9Z,12Z)); TG(16:0/16:0/20:4(5Z,8Z,11Z,14Z)); TG(16:0/18:0/18:0); TG(16:0/18:0/20:0); TG(16:0/18:0/18:1(9Z)); TG(16:0/18:0/20:1(11Z)); TG(16:0/18:0/18:2(9Z,12Z)); TG(16:0/18:0/20:4(5Z,8Z,11Z,14Z)); TG(16:0/20:0/20:0); TG(16:0/20:0/20:1(11Z)); TG(16:0/20:0/20:4(5Z,8Z,11Z,14Z)); TG(16:0/16:1(9Z)/18:0); TG(16:0/16:1(9Z)/20:0); TG(16:0/16:1(9Z)/16:1(9Z)); TG(16:0/16:1(9Z)/18:1(9Z)); TG(16:0/16:1(9Z)/20:1(11Z)); TG(16:0/16:1(9Z)/18:2(9Z,12Z)); TG(16:0/16:1(9Z)/20:4(5Z,8Z,11Z,14Z)); TG(16:0/18:1(9Z)/20:0); TG(16:0/18:1(9Z)/18:1(9Z)); TG(16:0/18:1(9Z)/20:1(11Z)); TG(16:0/18:1(9Z)/18:2(9Z,12Z)); TG(16:0/18:1(9Z)/20:4(5Z,8Z,11Z,14Z)); TG(16:0/20:1(11Z)/20:1(11Z)); TG(16:0/20:1(11Z)/20:4(5Z,8Z,11Z,14Z)); TG(16:0/18:2(9Z,12Z)/20:0); TG(16:0/18:2(9Z,12Z)/20:1(11Z)); TG(16:0/18:2(9Z,12Z)/18:2(9Z,12Z)); TG(16:0/18:2(9Z,12Z)/20:4(5Z,8Z,11Z,14Z)); TG(16:0/20:4(5Z,8Z,11Z,14Z)/20:4(5Z,8Z,11Z,14Z)); TG(18:0/18:0/18:0); TG(18:0/18:0/20:0); TG(18:0/18:0/18:1(9Z)); TG(18:0/18:0/20:1(11Z)); TG(18:0/18:0/18:2(9Z,12Z)); TG(18:0/18:0/20:4(5Z,8Z,11Z,14Z)); TG(18:0/20:0/20:0); TG(18:0/20:0/20:1(11Z)); TG(18:0/20:0/20:4(5Z,8Z,11Z,14Z)); TG(18:0/18:1(9Z)/20:0); TG(18:0/18:1(9Z)/18:1(9Z)); TG(18:0/18:1(9Z)/20:1(11Z)); TG(18:0/18:1(9Z)/18:2(9Z,12Z)); TG(18:0/18:1(9Z)/20:4(5Z,8Z,11Z,14Z)); TG(18:0/20:1(11Z)/20:1(11Z)); TG(18:0/20:1(11Z)/20:4(5Z,8Z,11Z,14Z)); TG(18:0/18:2(9Z,12Z)/20:0); TG(18:0/18:2(9Z,12Z)/20:1(11Z)); TG(18:0/18:2(9Z,12Z)/18:2(9Z,12Z)); TG(18:0/18:2(9Z,12Z)/20:4(5Z,8Z,11Z,14Z)); TG(18:0/20:4(5Z,8Z,11Z,14Z)/20:4(5Z,8Z,11Z,14Z)); TG(20:0/20:0/20:0); TG(20:0/20:0/20:1(11Z)); TG(20:0/20:0/20:4(5Z,8Z,11Z,14Z)); TG(20:0/20:1(11Z)/20:1(11Z)); TG(20:0/20:1(11Z)/20:4(5Z,8Z,11Z,14Z)); TG(20:0/20:4(5Z,8Z,11Z,14Z)/20:4(5Z,8Z,11Z,14Z)); TG(16:1(9Z)/18:0/18:0); TG(16:1(9Z)/18:0/20:0); TG(16:1(9Z)/18:0/18:1(9Z)); TG(16:1(9Z)/18:0/20:1(11Z)); TG(16:1(9Z)/18:0/18:2(9Z,12Z)); TG(16:1(9Z)/18:0/20:4(5Z,8Z,11Z,14Z)); TG(16:1(9Z)/20:0/20:0); TG(16:1(9Z)/20:0/20:1(11Z)); TG(16:1(9Z)/20:0/20:4(5Z,8Z,11Z,14Z)); TG(16:1(9Z)/16:1(9Z)/18:0); TG(16:1(9Z)/16:1(9Z)/20:0); TG(16:1(9Z)/16:1(9Z)/18:1(9Z)); TG(16:1(9Z)/16:1(9Z)/20:1(11Z)); TG(16:1(9Z)/16:1(9Z)/18:2(9Z,12Z)); TG(16:1(9Z)/16:1(9Z)/20:4(5Z,8Z,11Z,14Z)); TG(16:1(9Z)/18:1(9Z)/20:0); TG(16:1(9Z)/18:1(9Z)/18:1(9Z)); TG(16:1(9Z)/18:1(9Z)/20:1(11Z)); TG(16:1(9Z)/18:1(9Z)/18:2(9Z,12Z)); TG(16:1(9Z)/18:1(9Z)/20:4(5Z,8Z,11Z,14Z)); TG(16:1(9Z)/20:1(11Z)/20:1(11Z)); TG(16:1(9Z)/20:1(11Z)/20:4(5Z,8Z,11Z,14Z)); TG(16:1(9Z)/18:2(9Z,12Z)/20:0); TG(16:1(9Z)/18:2(9Z,12Z)/20:1(11Z)); TG(16:1(9Z)/18:2(9Z,12Z)/18:2(9Z,12Z)); TG(16:1(9Z)/18:2(9Z,12Z)/20:4(5Z,8Z,11Z,14Z)); TG(16:1(9Z)/20:4(5Z,8Z,11Z,14Z)/20:4(5Z,8Z,11Z,14Z)); TG(18:1(9Z)/20:0/20:0); TG(18:1(9Z)/20:0/20:1(11Z)); TG(18:1(9Z)/20:0/20:4(5Z,8Z,11Z,14Z)); TG(18:1(9Z)/18:1(9Z)/20:0); TG(18:1(9Z)/18:1(9Z)/20:1(11Z)); TG(18:1(9Z)/18:1(9Z)/18:2(9Z,12Z)); TG(18:1(9Z)/18:1(9Z)/20:4(5Z,8Z,11Z,14Z)); TG(18:1(9Z)/20:1(11Z)/20:1(11Z)); TG(18:1(9Z)/20:1(11Z)/20:4(5Z,8Z,11Z,14Z)); TG(18:1(9Z)/18:2(9Z,12Z)/20:0); TG(18:1(9Z)/18:2(9Z,12Z)/20:1(11Z)); TG(18:1(9Z)/18:2(9Z,12Z)/18:2(9Z,12Z)); TG(18:1(9Z)/18:2(9Z,12Z)/20:4(5Z,8Z,11Z,14Z)); TG(18:1(9Z)/20:4(5Z,8Z,11Z,14Z)/20:4(5Z,8Z,11Z,14Z)); TG(20:1(11Z)/20:1(11Z)/20:1(11Z)); TG(20:1(11Z)/20:1(11Z)/20:4(5Z,8Z,11Z,14Z)); TG(20:1(11Z)/20:4(5Z,8Z,11Z,14Z)/20:4(5Z,8Z,11Z,14Z)); TG(18:2(9Z,12Z)/20:0/20:0); TG(18:2(9Z,12Z)/20:0/20:1(11Z)); TG(18:2(9Z,12Z)/20:0/20:4(5Z,8Z,11Z,14Z)); TG(18:2(9Z,12Z)/20:1(11Z)/20:1(11Z)); TG(18:2(9Z,12Z)/20:1(11Z)/20:4(5Z,8Z,11Z,14Z)); TG(18:2(9Z,12Z)/18:2(9Z,12Z)/20:0); TG(18:2(9Z,12Z)/18:2(9Z,12Z)/20:1(11Z)); TG(18:2(9Z,12Z)/18:2(9Z,12Z)/18:2(9Z,12Z)); TG(18:2(9Z,12Z)/18:2(9Z,12Z)/20:4(5Z,8Z,11Z,14Z)); TG(18:2(9Z,12Z)/20:4(5Z,8Z,11Z,14Z)/20:4(5Z,8Z,11Z,14Z)); TG(20:4(5Z,8Z,11Z,14Z)/20:4(5Z,8Z,11Z,14Z)/20:4(5Z,8Z,11Z,14Z)); DG(16:0/16:0/0:0); DG(16:0/16:1(9Z)/0:0); DG(16:0/18:0/0:0); DG(16:0/18:1(11Z)/0:0); DG(16:0/18:1(9Z)/0:0); DG(16:0/18:2(9Z,12Z)/0:0); DG(16:0/20:0/0:0); DG(16:0/20:1(11Z)/0:0); DG(16:0/20:4(5Z,8Z,11Z,14Z)/0:0); DG(16:1(9Z)/16:1(9Z)/0:0); DG(16:1(9Z)/18:0/0:0); DG(16:1(9Z)/18:1(9Z)/0:0); DG(16:1(9Z)/18:2(9Z,12Z)/0:0); DG(16:1(9Z)/20:0/0:0); DG(16:1(9Z)/20:1(11Z)/0:0); DG(16:1(9Z)/20:4(5Z,8Z,11Z,14Z)/0:0); DG(18:0/16:0/0:0); DG(18:0/18:0/0:0); DG(18:0/18:1(9Z)/0:0); DG(18:0/18:2(9Z,12Z)/0:0); DG(18:0/20:0/0:0); DG(18:0/20:1(11Z)/0:0); DG(18:0/20:4(5Z,8Z,11Z,14Z)/0:0); DG(18:1(9Z)/16:0/0:0); DG(18:1(9Z)/18:1(9Z)/0:0); DG(18:1(9Z)/18:2(9Z,12Z)/0:0); DG(18:1(9Z)/20:0/0:0); DG(18:1(9Z)/20:1(11Z)/0:0); DG(18:1(9Z)/20:4(5Z,8Z,11Z,14Z)/0:0); DG(18:2(9Z,12Z)/18:2(9Z,12Z)/0:0); DG(18:2(9Z,12Z)/20:0/0:0); DG(18:2(9Z,12Z)/20:1(11Z)/0:0); DG(18:2(9Z,12Z)/20:4(5Z,8Z,11Z,14Z)/0:0); DG(20:0/20:0/0:0); DG(20:0/20:1(11Z)/0:0); DG(20:0/20:4(5Z,8Z,11Z,14Z)/0:0); DG(20:1(11Z)/20:1(11Z)/0:0); DG(20:1(11Z)/20:4(5Z,8Z,11Z,14Z)/0:0); DG(20:4(5Z,8Z,11Z,14Z)/20:4(5Z,8Z,11Z,14Z)/0:0); TG(12:0/12:0/12:0); DG(14:0/14:0/0:0); DG(14:0/14:1(9Z)/0:0); DG(14:0/15:0/0:0); DG(14:0/16:0/0:0); DG(14:0/16:1(9Z)/0:0); DG(14:0/18:0/0:0); DG(14:0/18:1(11Z)/0:0); DG(14:0/18:1(9Z)/0:0); DG(14:0/18:2(9Z,12Z)/0:0); DG(14:0/18:3(6Z,9Z,12Z)/0:0); DG(14:0/18:3(9Z,12Z,15Z)/0:0); DG(14:0/18:4(6Z,9Z,12Z,15Z)/0:0); DG(14:0/20:0/0:0); DG(14:0/20:1(11Z)/0:0); DG(14:0/20:2(11Z,14Z)/0:0); DG(14:0/20:3(5Z,8Z,11Z)/0:0); DG(14:0/20:3(8Z,11Z,14Z)/0:0); DG(14:0/20:4(5Z,8Z,11Z,14Z)/0:0); DG(14:0/20:4(8Z,11Z,14Z,17Z)/0:0); DG(14:0/20:5(5Z,8Z,11Z,14Z,17Z)/0:0); DG(14:0/22:0/0:0); DG(14:0/22:1(13Z)/0:0); DG(14:0/22:2(13Z,16Z)/0:0); DG(14:0/22:4(7Z,10Z,13Z,16Z)/0:0); DG(14:0/22:5(4Z,7Z,10Z,13Z,16Z)/0:0); DG(14:0/22:5(7Z,10Z,13Z,16Z,19Z)/0:0); DG(14:0/22:6(4Z,7Z,10Z,13Z,16Z,19Z)/0:0); DG(14:0/24:0/0:0); DG(14:0/24:1(15Z)/0:0); DG(14:1(9Z)/14:0/0:0); DG(14:1(9Z)/14:1(9Z)/0:0); DG(14:1(9Z)/15:0/0:0); DG(14:1(9Z)/16:0/0:0); DG(14:1(9Z)/16:1(9Z)/0:0); DG(14:1(9Z)/18:0/0:0); DG(14:1(9Z)/18:1(11Z)/0:0); DG(14:1(9Z)/18:1(9Z)/0:0); DG(14:1(9Z)/18:2(9Z,12Z)/0:0); DG(14:1(9Z)/18:3(6Z,9Z,12Z)/0:0); DG(14:1(9Z)/18:3(9Z,12Z,15Z)/0:0); DG(14:1(9Z)/18:4(6Z,9Z,12Z,15Z)/0:0); DG(14:1(9Z)/20:0/0:0); DG(14:1(9Z)/20:1(11Z)/0:0); DG(14:1(9Z)/20:2(11Z,14Z)/0:0); DG(14:1(9Z)/20:3(5Z,8Z,11Z)/0:0); DG(14:1(9Z)/20:3(8Z,11Z,14Z)/0:0); DG(14:1(9Z)/20:4(5Z,8Z,11Z,14Z)/0:0); DG(14:1(9Z)/20:4(8Z,11Z,14Z,17Z)/0:0); DG(14:1(9Z)/20:5(5Z,8Z,11Z,14Z,17Z)/0:0); DG(14:1(9Z)/22:0/0:0); DG(14:1(9Z)/22:1(13Z)/0:0); DG(14:1(9Z)/22:2(13Z,16Z)/0:0); DG(14:1(9Z)/22:4(7Z,10Z,13Z,16Z)/0:0); DG(14:1(9Z)/22:5(4Z,7Z,10Z,13Z,16Z)/0:0); DG(14:1(9Z)/22:5(7Z,10Z,13Z,16Z,19Z)/0:0); DG(14:1(9Z)/22:6(4Z,7Z,10Z,13Z,16Z,19Z)/0:0); DG(14:1(9Z)/24:0/0:0); DG(14:1(9Z)/24:1(15Z)/0:0); DG(15:0/14:0/0:0); DG(15:0/14:1(9Z)/0:0); DG(15:0/15:0/0:0); DG(15:0/16:0/0:0); DG(15:0/16:1(9Z)/0:0); DG(15:0/18:0/0:0); DG(15:0/18:1(11Z)/0:0); DG(15:0/18:1(9Z)/0:0); DG(15:0/18:2(9Z,12Z)/0:0); DG(15:0/18:3(6Z,9Z,12Z)/0:0); DG(15:0/18:3(9Z,12Z,15Z)/0:0); DG(15:0/18:4(6Z,9Z,12Z,15Z)/0:0); DG(15:0/20:0/0:0); DG(15:0/20:1(11Z)/0:0); DG(15:0/20:2(11Z,14Z)/0:0); DG(15:0/20:3(5Z,8Z,11Z)/0:0); DG(15:0/20:3(8Z,11Z,14Z)/0:0); DG(15:0/20:4(5Z,8Z,11Z,14Z)/0:0); DG(15:0/20:4(8Z,11Z,14Z,17Z)/0:0); DG(15:0/20:5(5Z,8Z,11Z,14Z,17Z)/0:0); DG(15:0/22:0/0:0); DG(15:0/22:1(13Z)/0:0); DG(15:0/22:2(13Z,16Z)/0:0); DG(15:0/22:4(7Z,10Z,13Z,16Z)/0:0); DG(15:0/22:5(4Z,7Z,10Z,13Z,16Z)/0:0); DG(15:0/22:5(7Z,10Z,13Z,16Z,19Z)/0:0); DG(15:0/22:6(4Z,7Z,10Z,13Z,16Z,19Z)/0:0); DG(15:0/24:0/0:0); DG(15:0/24:1(15Z)/0:0); DG(16:0/14:0/0:0); DG(16:0/14:1(9Z)/0:0); DG(16:0/15:0/0:0); DG(16:0/18:3(6Z,9Z,12Z)/0:0); DG(16:0/18:3(9Z,12Z,15Z)/0:0); DG(16:0/18:4(6Z,9Z,12Z,15Z)/0:0); DG(16:0/20:2(11Z,14Z)/0:0); DG(16:0/20:3(5Z,8Z,11Z)/0:0); DG(16:0/20:3(8Z,11Z,14Z)/0:0); DG(16:0/20:4(8Z,11Z,14Z,17Z)/0:0); DG(16:0/20:5(5Z,8Z,11Z,14Z,17Z)/0:0); DG(16:0/22:0/0:0); DG(16:0/22:1(13Z)/0:0); DG(16:0/22:2(13Z,16Z)/0:0); DG(16:0/22:4(7Z,10Z,13Z,16Z)/0:0); DG(16:0/22:5(4Z,7Z,10Z,13Z,16Z)/0:0); DG(16:0/22:5(7Z,10Z,13Z,16Z,19Z)/0:0); DG(16:0/22:6(4Z,7Z,10Z,13Z,16Z,19Z)/0:0); DG(16:0/24:0/0:0); DG(16:0/24:1(15Z)/0:0); DG(16:1(9Z)/14:0/0:0); DG(16:1(9Z)/14:1(9Z)/0:0); DG(16:1(9Z)/15:0/0:0); DG(16:1(9Z)/16:0/0:0); DG(16:1(9Z)/18:1(11Z)/0:0); DG(16:1(9Z)/18:3(6Z,9Z,12Z)/0:0); DG(16:1(9Z)/18:3(9Z,12Z,15Z)/0:0); DG(16:1(9Z)/18:4(6Z,9Z,12Z,15Z)/0:0); DG(16:1(9Z)/20:2(11Z,14Z)/0:0); DG(16:1(9Z)/20:3(5Z,8Z,11Z)/0:0); DG(16:1(9Z)/20:3(8Z,11Z,14Z)/0:0); DG(16:1(9Z)/20:4(8Z,11Z,14Z,17Z)/0:0); DG(16:1(9Z)/20:5(5Z,8Z,11Z,14Z,17Z)/0:0); DG(16:1(9Z)/22:0/0:0); DG(16:1(9Z)/22:1(13Z)/0:0); DG(16:1(9Z)/22:2(13Z,16Z)/0:0); DG(16:1(9Z)/22:4(7Z,10Z,13Z,16Z)/0:0); DG(16:1(9Z)/22:5(4Z,7Z,10Z,13Z,16Z)/0:0); DG(16:1(9Z)/22:5(7Z,10Z,13Z,16Z,19Z)/0:0); DG(16:1(9Z)/22:6(4Z,7Z,10Z,13Z,16Z,19Z)/0:0); DG(16:1(9Z)/24:0/0:0); DG(16:1(9Z)/24:1(15Z)/0:0); DG(18:0/14:0/0:0); DG(18:0/14:1(9Z)/0:0); DG(18:0/15:0/0:0); DG(18:0/16:1(9Z)/0:0); DG(18:0/18:1(11Z)/0:0); DG(18:0/18:3(6Z,9Z,12Z)/0:0); DG(18:0/18:3(9Z,12Z,15Z)/0:0); DG(18:0/18:4(6Z,9Z,12Z,15Z)/0:0); DG(18:0/20:2(11Z,14Z)/0:0); DG(18:0/20:3(5Z,8Z,11Z)/0:0); DG(18:0/20:3(8Z,11Z,14Z)/0:0); DG(18:0/20:4(8Z,11Z,14Z,17Z)/0:0); DG(18:0/20:5(5Z,8Z,11Z,14Z,17Z)/0:0); DG(18:0/22:0/0:0); DG(18:0/22:1(13Z)/0:0); DG(18:0/22:2(13Z,16Z)/0:0); DG(18:0/22:4(7Z,10Z,13Z,16Z)/0:0); DG(18:0/22:5(4Z,7Z,10Z,13Z,16Z)/0:0); DG(18:0/22:5(7Z,10Z,13Z,16Z,19Z)/0:0); DG(18:0/22:6(4Z,7Z,10Z,13Z,16Z,19Z)/0:0); DG(18:0/24:0/0:0); DG(18:0/24:1(15Z)/0:0); DG(18:1(11Z)/14:0/0:0); DG(18:1(11Z)/14:1(9Z)/0:0); DG(18:1(11Z)/15:0/0:0); DG(18:1(11Z)/16:0/0:0); DG(18:1(11Z)/16:1(9Z)/0:0); DG(18:1(11Z)/18:0/0:0); DG(18:1(11Z)/18:1(11Z)/0:0); DG(18:1(11Z)/18:1(9Z)/0:0); DG(18:1(11Z)/18:2(9Z,12Z)/0:0); DG(18:1(11Z)/18:3(6Z,9Z,12Z)/0:0); DG(18:1(11Z)/18:3(9Z,12Z,15Z)/0:0); DG(18:1(11Z)/18:4(6Z,9Z,12Z,15Z)/0:0); DG(18:1(11Z)/20:0/0:0); DG(18:1(11Z)/20:1(11Z)/0:0); DG(18:1(11Z)/20:2(11Z,14Z)/0:0); DG(18:1(11Z)/20:3(5Z,8Z,11Z)/0:0); DG(18:1(11Z)/20:3(8Z,11Z,14Z)/0:0); DG(18:1(11Z)/20:4(5Z,8Z,11Z,14Z)/0:0); DG(18:1(11Z)/20:4(8Z,11Z,14Z,17Z)/0:0); DG(18:1(11Z)/20:5(5Z,8Z,11Z,14Z,17Z)/0:0); DG(18:1(11Z)/22:0/0:0); DG(18:1(11Z)/22:1(13Z)/0:0); DG(18:1(11Z)/22:2(13Z,16Z)/0:0); DG(18:1(11Z)/22:4(7Z,10Z,13Z,16Z)/0:0); DG(18:1(11Z)/22:5(4Z,7Z,10Z,13Z,16Z)/0:0); DG(18:1(11Z)/22:5(7Z,10Z,13Z,16Z,19Z)/0:0); DG(18:1(11Z)/22:6(4Z,7Z,10Z,13Z,16Z,19Z)/0:0); DG(18:1(11Z)/24:0/0:0); DG(18:1(11Z)/24:1(15Z)/0:0); DG(18:1(9Z)/14:0/0:0); DG(18:1(9Z)/14:1(9Z)/0:0); DG(18:1(9Z)/15:0/0:0); DG(18:1(9Z)/16:1(9Z)/0:0); DG(18:1(9Z)/18:0/0:0); DG(18:1(9Z)/18:1(11Z)/0:0); DG(18:1(9Z)/18:3(6Z,9Z,12Z)/0:0); DG(18:1(9Z)/18:3(9Z,12Z,15Z)/0:0); DG(18:1(9Z)/18:4(6Z,9Z,12Z,15Z)/0:0); DG(18:1(9Z)/20:2(11Z,14Z)/0:0); DG(18:1(9Z)/20:3(5Z,8Z,11Z)/0:0); DG(18:1(9Z)/20:3(8Z,11Z,14Z)/0:0); DG(18:1(9Z)/20:4(8Z,11Z,14Z,17Z)/0:0); DG(18:1(9Z)/20:5(5Z,8Z,11Z,14Z,17Z)/0:0); DG(18:1(9Z)/22:0/0:0); DG(18:1(9Z)/22:1(13Z)/0:0); DG(18:1(9Z)/22:2(13Z,16Z)/0:0); DG(18:1(9Z)/22:4(7Z,10Z,13Z,16Z)/0:0); DG(18:1(9Z)/22:5(4Z,7Z,10Z,13Z,16Z)/0:0); DG(18:1(9Z)/22:5(7Z,10Z,13Z,16Z,19Z)/0:0); DG(18:1(9Z)/22:6(4Z,7Z,10Z,13Z,16Z,19Z)/0:0); DG(18:1(9Z)/24:0/0:0); DG(18:1(9Z)/24:1(15Z)/0:0); DG(18:2(9Z,12Z)/14:0/0:0); DG(18:2(9Z,12Z)/14:1(9Z)/0:0); DG(18:2(9Z,12Z)/15:0/0:0); DG(18:2(9Z,12Z)/16:0/0:0); DG(18:2(9Z,12Z)/16:1(9Z)/0:0); DG(18:2(9Z,12Z)/18:0/0:0); DG(18:2(9Z,12Z)/18:1(11Z)/0:0); DG(18:2(9Z,12Z)/18:1(9Z)/0:0); DG(18:2(9Z,12Z)/18:3(6Z,9Z,12Z)/0:0); DG(18:2(9Z,12Z)/18:3(9Z,12Z,15Z)/0:0); DG(18:2(9Z,12Z)/18:4(6Z,9Z,12Z,15Z)/0:0); DG(18:2(9Z,12Z)/20:2(11Z,14Z)/0:0); DG(18:2(9Z,12Z)/20:3(5Z,8Z,11Z)/0:0); DG(18:2(9Z,12Z)/20:3(8Z,11Z,14Z)/0:0); DG(18:2(9Z,12Z)/20:4(8Z,11Z,14Z,17Z)/0:0); DG(18:2(9Z,12Z)/20:5(5Z,8Z,11Z,14Z,17Z)/0:0); DG(18:2(9Z,12Z)/22:0/0:0); DG(18:2(9Z,12Z)/22:1(13Z)/0:0); DG(18:2(9Z,12Z)/22:2(13Z,16Z)/0:0); DG(18:2(9Z,12Z)/22:4(7Z,10Z,13Z,16Z)/0:0); DG(18:2(9Z,12Z)/22:5(4Z,7Z,10Z,13Z,16Z)/0:0); DG(18:2(9Z,12Z)/22:5(7Z,10Z,13Z,16Z,19Z)/0:0); DG(18:2(9Z,12Z)/22:6(4Z,7Z,10Z,13Z,16Z,19Z)/0:0); DG(18:2(9Z,12Z)/24:0/0:0); DG(18:2(9Z,12Z)/24:1(15Z)/0:0); DG(18:3(6Z,9Z,12Z)/14:0/0:0); DG(18:3(6Z,9Z,12Z)/14:1(9Z)/0:0); DG(18:3(6Z,9Z,12Z)/15:0/0:0); DG(18:3(6Z,9Z,12Z)/16:0/0:0); DG(18:3(6Z,9Z,12Z)/16:1(9Z)/0:0); DG(18:3(6Z,9Z,12Z)/18:0/0:0); DG(18:3(6Z,9Z,12Z)/18:1(11Z)/0:0); DG(18:3(6Z,9Z,12Z)/18:1(9Z)/0:0); DG(18:3(6Z,9Z,12Z)/18:2(9Z,12Z)/0:0); DG(18:3(6Z,9Z,12Z)/18:3(6Z,9Z,12Z)/0:0); DG(18:3(6Z,9Z,12Z)/18:3(9Z,12Z,15Z)/0:0); DG(18:3(6Z,9Z,12Z)/18:4(6Z,9Z,12Z,15Z)/0:0); DG(18:3(6Z,9Z,12Z)/20:0/0:0); DG(18:3(6Z,9Z,12Z)/20:1(11Z)/0:0); DG(18:3(6Z,9Z,12Z)/20:2(11Z,14Z)/0:0); DG(18:3(6Z,9Z,12Z)/20:3(5Z,8Z,11Z)/0:0); DG(18:3(6Z,9Z,12Z)/20:3(8Z,11Z,14Z)/0:0); DG(18:3(6Z,9Z,12Z)/20:4(5Z,8Z,11Z,14Z)/0:0); DG(18:3(6Z,9Z,12Z)/20:4(8Z,11Z,14Z,17Z)/0:0); DG(18:3(6Z,9Z,12Z)/20:5(5Z,8Z,11Z,14Z,17Z)/0:0); DG(18:3(6Z,9Z,12Z)/22:0/0:0); DG(18:3(6Z,9Z,12Z)/22:1(13Z)/0:0); DG(18:3(6Z,9Z,12Z)/22:2(13Z,16Z)/0:0); DG(18:3(6Z,9Z,12Z)/22:4(7Z,10Z,13Z,16Z)/0:0); DG(18:3(6Z,9Z,12Z)/22:5(4Z,7Z,10Z,13Z,16Z)/0:0); DG(18:3(6Z,9Z,12Z)/22:5(7Z,10Z,13Z,16Z,19Z)/0:0); DG(18:3(6Z,9Z,12Z)/22:6(4Z,7Z,10Z,13Z,16Z,19Z)/0:0); DG(18:3(6Z,9Z,12Z)/24:0/0:0); DG(18:3(6Z,9Z,12Z)/24:1(15Z)/0:0); DG(18:3(9Z,12Z,15Z)/14:0/0:0); DG(18:3(9Z,12Z,15Z)/14:1(9Z)/0:0); DG(18:3(9Z,12Z,15Z)/15:0/0:0); DG(18:3(9Z,12Z,15Z)/16:0/0:0); DG(18:3(9Z,12Z,15Z)/16:1(9Z)/0:0); DG(18:3(9Z,12Z,15Z)/18:0/0:0); DG(18:3(9Z,12Z,15Z)/18:1(11Z)/0:0); DG(18:3(9Z,12Z,15Z)/18:1(9Z)/0:0); DG(18:3(9Z,12Z,15Z)/18:2(9Z,12Z)/0:0); DG(18:3(9Z,12Z,15Z)/18:3(6Z,9Z,12Z)/0:0); DG(18:3(9Z,12Z,15Z)/18:3(9Z,12Z,15Z)/0:0); DG(18:3(9Z,12Z,15Z)/18:4(6Z,9Z,12Z,15Z)/0:0); DG(18:3(9Z,12Z,15Z)/20:0/0:0); DG(18:3(9Z,12Z,15Z)/20:1(11Z)/0:0); DG(18:3(9Z,12Z,15Z)/20:2(11Z,14Z)/0:0); DG(18:3(9Z,12Z,15Z)/20:3(5Z,8Z,11Z)/0:0); DG(18:3(9Z,12Z,15Z)/20:3(8Z,11Z,14Z)/0:0); DG(18:3(9Z,12Z,15Z)/20:4(5Z,8Z,11Z,14Z)/0:0); DG(18:3(9Z,12Z,15Z)/20:4(8Z,11Z,14Z,17Z)/0:0); DG(18:3(9Z,12Z,15Z)/20:5(5Z,8Z,11Z,14Z,17Z)/0:0); DG(18:3(9Z,12Z,15Z)/22:0/0:0); DG(18:3(9Z,12Z,15Z)/22:1(13Z)/0:0); DG(18:3(9Z,12Z,15Z)/22:2(13Z,16Z)/0:0); DG(18:3(9Z,12Z,15Z)/22:4(7Z,10Z,13Z,16Z)/0:0); DG(18:3(9Z,12Z,15Z)/22:5(4Z,7Z,10Z,13Z,16Z)/0:0); DG(18:3(9Z,12Z,15Z)/22:5(7Z,10Z,13Z,16Z,19Z)/0:0); DG(18:3(9Z,12Z,15Z)/22:6(4Z,7Z,10Z,13Z,16Z,19Z)/0:0); DG(18:3(9Z,12Z,15Z)/24:0/0:0); DG(18:3(9Z,12Z,15Z)/24:1(15Z)/0:0); DG(18:4(6Z,9Z,12Z,15Z)/14:0/0:0); DG(18:4(6Z,9Z,12Z,15Z)/14:1(9Z)/0:0); DG(18:4(6Z,9Z,12Z,15Z)/15:0/0:0); DG(18:4(6Z,9Z,12Z,15Z)/16:0/0:0); DG(18:4(6Z,9Z,12Z,15Z)/16:1(9Z)/0:0); DG(18:4(6Z,9Z,12Z,15Z)/18:0/0:0); DG(18:4(6Z,9Z,12Z,15Z)/18:1(11Z)/0:0); DG(18:4(6Z,9Z,12Z,15Z)/18:1(9Z)/0:0); DG(18:4(6Z,9Z,12Z,15Z)/18:2(9Z,12Z)/0:0); DG(18:4(6Z,9Z,12Z,15Z)/18:3(6Z,9Z,12Z)/0:0); DG(18:4(6Z,9Z,12Z,15Z)/18:3(9Z,12Z,15Z)/0:0); DG(18:4(6Z,9Z,12Z,15Z)/18:4(6Z,9Z,12Z,15Z)/0:0); DG(18:4(6Z,9Z,12Z,15Z)/20:0/0:0); DG(18:4(6Z,9Z,12Z,15Z)/20:1(11Z)/0:0); DG(18:4(6Z,9Z,12Z,15Z)/20:2(11Z,14Z)/0:0); DG(18:4(6Z,9Z,12Z,15Z)/20:3(5Z,8Z,11Z)/0:0); DG(18:4(6Z,9Z,12Z,15Z)/20:3(8Z,11Z,14Z)/0:0); DG(18:4(6Z,9Z,12Z,15Z)/20:4(5Z,8Z,11Z,14Z)/0:0); DG(18:4(6Z,9Z,12Z,15Z)/20:4(8Z,11Z,14Z,17Z)/0:0); DG(18:4(6Z,9Z,12Z,15Z)/20:5(5Z,8Z,11Z,14Z,17Z)/0:0); DG(18:4(6Z,9Z,12Z,15Z)/22:0/0:0); DG(18:4(6Z,9Z,12Z,15Z)/22:1(13Z)/0:0); DG(18:4(6Z,9Z,12Z,15Z)/22:2(13Z,16Z)/0:0); DG(18:4(6Z,9Z,12Z,15Z)/22:4(7Z,10Z,13Z,16Z)/0:0); DG(18:4(6Z,9Z,12Z,15Z)/22:5(4Z,7Z,10Z,13Z,16Z)/0:0); DG(18:4(6Z,9Z,12Z,15Z)/22:5(7Z,10Z,13Z,16Z,19Z)/0:0); DG(18:4(6Z,9Z,12Z,15Z)/22:6(4Z,7Z,10Z,13Z,16Z,19Z)/0:0); DG(18:4(6Z,9Z,12Z,15Z)/24:0/0:0); DG(18:4(6Z,9Z,12Z,15Z)/24:1(15Z)/0:0); DG(20:0/14:0/0:0); DG(20:0/14:1(9Z)/0:0); DG(20:0/15:0/0:0); DG(20:0/16:0/0:0); DG(20:0/16:1(9Z)/0:0); DG(20:0/18:0/0:0); DG(20:0/18:1(11Z)/0:0); DG(20:0/18:1(9Z)/0:0); DG(20:0/18:2(9Z,12Z)/0:0); DG(20:0/18:3(6Z,9Z,12Z)/0:0); DG(20:0/18:3(9Z,12Z,15Z)/0:0); DG(20:0/18:4(6Z,9Z,12Z,15Z)/0:0); DG(20:0/20:2(11Z,14Z)/0:0); DG(20:0/20:3(5Z,8Z,11Z)/0:0); DG(20:0/20:3(8Z,11Z,14Z)/0:0); DG(20:0/20:4(8Z,11Z,14Z,17Z)/0:0); DG(20:0/20:5(5Z,8Z,11Z,14Z,17Z)/0:0); DG(20:0/22:0/0:0); DG(20:0/22:1(13Z)/0:0); DG(20:0/22:2(13Z,16Z)/0:0); DG(20:0/22:4(7Z,10Z,13Z,16Z)/0:0); DG(20:0/22:5(4Z,7Z,10Z,13Z,16Z)/0:0); DG(20:0/22:5(7Z,10Z,13Z,16Z,19Z)/0:0); DG(20:0/22:6(4Z,7Z,10Z,13Z,16Z,19Z)/0:0); DG(20:0/24:0/0:0); DG(20:0/24:1(15Z)/0:0); DG(20:1(11Z)/14:0/0:0); DG(20:1(11Z)/14:1(9Z)/0:0); DG(20:1(11Z)/15:0/0:0); DG(20:1(11Z)/16:0/0:0); DG(20:1(11Z)/16:1(9Z)/0:0); DG(20:1(11Z)/18:0/0:0); DG(20:1(11Z)/18:1(11Z)/0:0); DG(20:1(11Z)/18:1(9Z)/0:0); DG(20:1(11Z)/18:2(9Z,12Z)/0:0); DG(20:1(11Z)/18:3(6Z,9Z,12Z)/0:0); DG(20:1(11Z)/18:3(9Z,12Z,15Z)/0:0); DG(20:1(11Z)/18:4(6Z,9Z,12Z,15Z)/0:0); DG(20:1(11Z)/20:0/0:0); DG(20:1(11Z)/20:2(11Z,14Z)/0:0); DG(20:1(11Z)/20:3(5Z,8Z,11Z)/0:0); DG(20:1(11Z)/20:3(8Z,11Z,14Z)/0:0); DG(20:1(11Z)/20:4(8Z,11Z,14Z,17Z)/0:0); DG(20:1(11Z)/20:5(5Z,8Z,11Z,14Z,17Z)/0:0); DG(20:1(11Z)/22:0/0:0); DG(20:1(11Z)/22:1(13Z)/0:0); DG(20:1(11Z)/22:2(13Z,16Z)/0:0); DG(20:1(11Z)/22:4(7Z,10Z,13Z,16Z)/0:0); DG(20:1(11Z)/22:5(4Z,7Z,10Z,13Z,16Z)/0:0); DG(20:1(11Z)/22:5(7Z,10Z,13Z,16Z,19Z)/0:0); DG(20:1(11Z)/22:6(4Z,7Z,10Z,13Z,16Z,19Z)/0:0); DG(20:1(11Z)/24:0/0:0); DG(20:1(11Z)/24:1(15Z)/0:0); DG(20:2(11Z,14Z)/14:0/0:0); DG(20:2(11Z,14Z)/14:1(9Z)/0:0); DG(20:2(11Z,14Z)/15:0/0:0); DG(20:2(11Z,14Z)/16:0/0:0); DG(20:2(11Z,14Z)/16:1(9Z)/0:0); DG(20:2(11Z,14Z)/18:0/0:0); DG(20:2(11Z,14Z)/18:1(11Z)/0:0); DG(20:2(11Z,14Z)/18:1(9Z)/0:0); DG(20:2(11Z,14Z)/18:2(9Z,12Z)/0:0); DG(20:2(11Z,14Z)/18:3(6Z,9Z,12Z)/0:0); DG(20:2(11Z,14Z)/18:3(9Z,12Z,15Z)/0:0); DG(20:2(11Z,14Z)/18:4(6Z,9Z,12Z,15Z)/0:0); DG(20:2(11Z,14Z)/20:0/0:0); DG(20:2(11Z,14Z)/20:1(11Z)/0:0); DG(20:2(11Z,14Z)/20:2(11Z,14Z)/0:0); DG(20:2(11Z,14Z)/20:3(5Z,8Z,11Z)/0:0); DG(20:2(11Z,14Z)/20:3(8Z,11Z,14Z)/0:0); DG(20:2(11Z,14Z)/20:4(5Z,8Z,11Z,14Z)/0:0); DG(20:2(11Z,14Z)/20:4(8Z,11Z,14Z,17Z)/0:0); DG(20:2(11Z,14Z)/20:5(5Z,8Z,11Z,14Z,17Z)/0:0); DG(20:2(11Z,14Z)/22:0/0:0); DG(20:2(11Z,14Z)/22:1(13Z)/0:0); DG(20:2(11Z,14Z)/22:2(13Z,16Z)/0:0); DG(20:2(11Z,14Z)/22:4(7Z,10Z,13Z,16Z)/0:0); DG(20:2(11Z,14Z)/22:5(4Z,7Z,10Z,13Z,16Z)/0:0); DG(20:2(11Z,14Z)/22:5(7Z,10Z,13Z,16Z,19Z)/0:0); DG(20:2(11Z,14Z)/22:6(4Z,7Z,10Z,13Z,16Z,19Z)/0:0); DG(20:2(11Z,14Z)/24:0/0:0); DG(20:2(11Z,14Z)/24:1(15Z)/0:0); DG(20:3(5Z,8Z,11Z)/14:0/0:0); DG(20:3(5Z,8Z,11Z)/14:1(9Z)/0:0); DG(20:3(5Z,8Z,11Z)/15:0/0:0); DG(20:3(5Z,8Z,11Z)/16:0/0:0); DG(20:3(5Z,8Z,11Z)/16:1(9Z)/0:0); DG(20:3(5Z,8Z,11Z)/18:0/0:0); DG(20:3(5Z,8Z,11Z)/18:1(11Z)/0:0); DG(20:3(5Z,8Z,11Z)/18:1(9Z)/0:0); DG(20:3(5Z,8Z,11Z)/18:2(9Z,12Z)/0:0); DG(20:3(5Z,8Z,11Z)/18:3(6Z,9Z,12Z)/0:0); DG(20:3(5Z,8Z,11Z)/18:3(9Z,12Z,15Z)/0:0); DG(20:3(5Z,8Z,11Z)/18:4(6Z,9Z,12Z,15Z)/0:0); DG(20:3(5Z,8Z,11Z)/20:0/0:0); DG(20:3(5Z,8Z,11Z)/20:1(11Z)/0:0); DG(20:3(5Z,8Z,11Z)/20:2(11Z,14Z)/0:0); DG(20:3(5Z,8Z,11Z)/20:3(5Z,8Z,11Z)/0:0); DG(20:3(5Z,8Z,11Z)/20:3(8Z,11Z,14Z)/0:0); DG(20:3(5Z,8Z,11Z)/20:4(5Z,8Z,11Z,14Z)/0:0); DG(20:3(5Z,8Z,11Z)/20:4(8Z,11Z,14Z,17Z)/0:0); DG(20:3(5Z,8Z,11Z)/20:5(5Z,8Z,11Z,14Z,17Z)/0:0); DG(20:3(5Z,8Z,11Z)/22:0/0:0); DG(20:3(5Z,8Z,11Z)/22:1(13Z)/0:0); DG(20:3(5Z,8Z,11Z)/22:2(13Z,16Z)/0:0); DG(20:3(5Z,8Z,11Z)/22:4(7Z,10Z,13Z,16Z)/0:0); DG(20:3(5Z,8Z,11Z)/22:5(4Z,7Z,10Z,13Z,16Z)/0:0); DG(20:3(5Z,8Z,11Z)/22:5(7Z,10Z,13Z,16Z,19Z)/0:0); DG(20:3(5Z,8Z,11Z)/22:6(4Z,7Z,10Z,13Z,16Z,19Z)/0:0); DG(20:3(5Z,8Z,11Z)/24:0/0:0); DG(20:3(5Z,8Z,11Z)/24:1(15Z)/0:0); DG(20:3(8Z,11Z,14Z)/14:0/0:0); DG(20:3(8Z,11Z,14Z)/14:1(9Z)/0:0); DG(20:3(8Z,11Z,14Z)/15:0/0:0); DG(20:3(8Z,11Z,14Z)/16:0/0:0); DG(20:3(8Z,11Z,14Z)/16:1(9Z)/0:0); DG(20:3(8Z,11Z,14Z)/18:0/0:0); DG(20:3(8Z,11Z,14Z)/18:1(11Z)/0:0); DG(20:3(8Z,11Z,14Z)/18:1(9Z)/0:0); DG(20:3(8Z,11Z,14Z)/18:2(9Z,12Z)/0:0); DG(20:3(8Z,11Z,14Z)/18:3(6Z,9Z,12Z)/0:0); DG(20:3(8Z,11Z,14Z)/18:3(9Z,12Z,15Z)/0:0); DG(20:3(8Z,11Z,14Z)/18:4(6Z,9Z,12Z,15Z)/0:0); DG(20:3(8Z,11Z,14Z)/20:0/0:0); DG(20:3(8Z,11Z,14Z)/20:1(11Z)/0:0); DG(20:3(8Z,11Z,14Z)/20:2(11Z,14Z)/0:0); DG(20:3(8Z,11Z,14Z)/20:3(5Z,8Z,11Z)/0:0); DG(20:3(8Z,11Z,14Z)/20:3(8Z,11Z,14Z)/0:0); DG(20:3(8Z,11Z,14Z)/20:4(5Z,8Z,11Z,14Z)/0:0); DG(20:3(8Z,11Z,14Z)/20:4(8Z,11Z,14Z,17Z)/0:0); DG(20:3(8Z,11Z,14Z)/20:5(5Z,8Z,11Z,14Z,17Z)/0:0); DG(20:3(8Z,11Z,14Z)/22:0/0:0); DG(20:3(8Z,11Z,14Z)/22:1(13Z)/0:0); DG(20:3(8Z,11Z,14Z)/22:2(13Z,16Z)/0:0); DG(20:3(8Z,11Z,14Z)/22:4(7Z,10Z,13Z,16Z)/0:0); DG(20:3(8Z,11Z,14Z)/22:5(4Z,7Z,10Z,13Z,16Z)/0:0); DG(20:3(8Z,11Z,14Z)/22:5(7Z,10Z,13Z,16Z,19Z)/0:0); DG(20:3(8Z,11Z,14Z)/22:6(4Z,7Z,10Z,13Z,16Z,19Z)/0:0); DG(20:3(8Z,11Z,14Z)/24:0/0:0); DG(20:3(8Z,11Z,14Z)/24:1(15Z)/0:0); DG(20:4(5Z,8Z,11Z,14Z)/14:0/0:0); DG(20:4(5Z,8Z,11Z,14Z)/14:1(9Z)/0:0); DG(20:4(5Z,8Z,11Z,14Z)/15:0/0:0); DG(20:4(5Z,8Z,11Z,14Z)/16:0/0:0); DG(20:4(5Z,8Z,11Z,14Z)/16:1(9Z)/0:0); DG(20:4(5Z,8Z,11Z,14Z)/18:0/0:0); DG(20:4(5Z,8Z,11Z,14Z)/18:1(11Z)/0:0); DG(20:4(5Z,8Z,11Z,14Z)/18:1(9Z)/0:0); DG(20:4(5Z,8Z,11Z,14Z)/18:2(9Z,12Z)/0:0); DG(20:4(5Z,8Z,11Z,14Z)/18:3(6Z,9Z,12Z)/0:0); DG(20:4(5Z,8Z,11Z,14Z)/18:3(9Z,12Z,15Z)/0:0); DG(20:4(5Z,8Z,11Z,14Z)/18:4(6Z,9Z,12Z,15Z)/0:0); DG(20:4(5Z,8Z,11Z,14Z)/20:0/0:0); DG(20:4(5Z,8Z,11Z,14Z)/20:1(11Z)/0:0); DG(20:4(5Z,8Z,11Z,14Z)/20:2(11Z,14Z)/0:0); DG(20:4(5Z,8Z,11Z,14Z)/20:3(5Z,8Z,11Z)/0:0); DG(20:4(5Z,8Z,11Z,14Z)/20:3(8Z,11Z,14Z)/0:0); DG(20:4(5Z,8Z,11Z,14Z)/20:4(8Z,11Z,14Z,17Z)/0:0); DG(20:4(5Z,8Z,11Z,14Z)/20:5(5Z,8Z,11Z,14Z,17Z)/0:0); DG(20:4(5Z,8Z,11Z,14Z)/22:0/0:0); DG(20:4(5Z,8Z,11Z,14Z)/22:1(13Z)/0:0); DG(20:4(5Z,8Z,11Z,14Z)/22:2(13Z,16Z)/0:0); DG(20:4(5Z,8Z,11Z,14Z)/22:4(7Z,10Z,13Z,16Z)/0:0); DG(20:4(5Z,8Z,11Z,14Z)/22:5(4Z,7Z,10Z,13Z,16Z)/0:0); DG(20:4(5Z,8Z,11Z,14Z)/22:5(7Z,10Z,13Z,16Z,19Z)/0:0); DG(20:4(5Z,8Z,11Z,14Z)/22:6(4Z,7Z,10Z,13Z,16Z,19Z)/0:0); DG(20:4(5Z,8Z,11Z,14Z)/24:0/0:0); DG(20:4(5Z,8Z,11Z,14Z)/24:1(15Z)/0:0); DG(20:4(8Z,11Z,14Z,17Z)/14:0/0:0); DG(20:4(8Z,11Z,14Z,17Z)/14:1(9Z)/0:0); DG(20:4(8Z,11Z,14Z,17Z)/15:0/0:0); DG(20:4(8Z,11Z,14Z,17Z)/16:0/0:0); DG(20:4(8Z,11Z,14Z,17Z)/16:1(9Z)/0:0); DG(20:4(8Z,11Z,14Z,17Z)/18:0/0:0); DG(20:4(8Z,11Z,14Z,17Z)/18:1(11Z)/0:0); DG(20:4(8Z,11Z,14Z,17Z)/18:1(9Z)/0:0); DG(20:4(8Z,11Z,14Z,17Z)/18:2(9Z,12Z)/0:0); DG(20:4(8Z,11Z,14Z,17Z)/18:3(6Z,9Z,12Z)/0:0); DG(20:4(8Z,11Z,14Z,17Z)/18:3(9Z,12Z,15Z)/0:0); DG(20:4(8Z,11Z,14Z,17Z)/18:4(6Z,9Z,12Z,15Z)/0:0); DG(20:4(8Z,11Z,14Z,17Z)/20:0/0:0); DG(20:4(8Z,11Z,14Z,17Z)/20:1(11Z)/0:0); DG(20:4(8Z,11Z,14Z,17Z)/20:2(11Z,14Z)/0:0); DG(20:4(8Z,11Z,14Z,17Z)/20:3(5Z,8Z,11Z)/0:0); DG(20:4(8Z,11Z,14Z,17Z)/20:3(8Z,11Z,14Z)/0:0); DG(20:4(8Z,11Z,14Z,17Z)/20:4(5Z,8Z,11Z,14Z)/0:0); DG(20:4(8Z,11Z,14Z,17Z)/20:4(8Z,11Z,14Z,17Z)/0:0); DG(20:4(8Z,11Z,14Z,17Z)/20:5(5Z,8Z,11Z,14Z,17Z)/0:0); DG(20:4(8Z,11Z,14Z,17Z)/22:0/0:0); DG(20:4(8Z,11Z,14Z,17Z)/22:1(13Z)/0:0); DG(20:4(8Z,11Z,14Z,17Z)/22:2(13Z,16Z)/0:0); DG(20:4(8Z,11Z,14Z,17Z)/22:4(7Z,10Z,13Z,16Z)/0:0); DG(20:4(8Z,11Z,14Z,17Z)/22:5(4Z,7Z,10Z,13Z,16Z)/0:0); DG(20:4(8Z,11Z,14Z,17Z)/22:5(7Z,10Z,13Z,16Z,19Z)/0:0); DG(20:4(8Z,11Z,14Z,17Z)/22:6(4Z,7Z,10Z,13Z,16Z,19Z)/0:0); DG(20:4(8Z,11Z,14Z,17Z)/24:0/0:0); DG(20:4(8Z,11Z,14Z,17Z)/24:1(15Z)/0:0); DG(20:5(5Z,8Z,11Z,14Z,17Z)/14:0/0:0); DG(20:5(5Z,8Z,11Z,14Z,17Z)/14:1(9Z)/0:0); DG(20:5(5Z,8Z,11Z,14Z,17Z)/15:0/0:0); DG(20:5(5Z,8Z,11Z,14Z,17Z)/16:0/0:0); DG(20:5(5Z,8Z,11Z,14Z,17Z)/16:1(9Z)/0:0); DG(20:5(5Z,8Z,11Z,14Z,17Z)/18:0/0:0); DG(20:5(5Z,8Z,11Z,14Z,17Z)/18:1(11Z)/0:0); DG(20:5(5Z,8Z,11Z,14Z,17Z)/18:1(9Z)/0:0); DG(20:5(5Z,8Z,11Z,14Z,17Z)/18:2(9Z,12Z)/0:0); DG(20:5(5Z,8Z,11Z,14Z,17Z)/18:3(6Z,9Z,12Z)/0:0)